1496.3128.PATRIC.KEGGprot.bhi (csbl/cdifficile_diet_interactions): Toluene degradation
Organism: an organism or community that the file does not name
7 reactions and 4 genes.
The model file names no subsystems; reactions are grouped by the subsystem or pathway that their identifiers have in BiGG, VMH, KEGG or MetaCyc, so a group may be only a fragment of its pathway.
Identifiers like marj:MARI_05380 are KEGG genes, often of other species, which seem to stand in for this genome's matching genes.

- Toluol + NADPH + O2 + H+ -> o-Cresol + H2O + NADP in the cytosol. Toluene,NADPH:oxogen oxidoreductase (2-hydroxylating) (EC 1.14.13.7), encoded by marj:MARI_05380.
- NADPH + O2 + H+ + o-Cresol -> 3-Methylcatechol + H2O + NADP in the cytosol. o-Cresol,NADPH:oxogen oxidoreductase (2-hydroxylating) (EC 1.14.13.7), encoded by marj:MARI_05380.
- 2-Chloro-5-methyl-cis-dienelactone + H2O <-> 2-Chloro-5-methylmaleylacetate + H+ in the cytosol. Dienelactone Hydrolase (EC 3.1.1.45), encoded by mgy:MGMSRv2__3679 or pla:Plav_2252.
- 3-Chloro-2-methylmaleylacetate + H+ -> 3-Chloro-2-methyldienelactone + H2O in the cytosol. Dienelactone Hydrolase (EC 3.1.1.45), encoded by mgy:MGMSRv2__3679 or pla:Plav_2252.
- 4-Methylmuconolactone -> H+ + 3-Methyl-cis,cis-muconate in the cytosol. 4-Methylmuconolactone lyase (decyclizing) (EC 5.5.1.1, 5.5.1.7), encoded by pdx:Psed_0821.
- 3-Methyl-cis,cis-muconate + H+ <-> 3-Methylmuconolactone in the cytosol. muconate cycloisomerase (EC 5.5.1.1), encoded by pdx:Psed_0821.
- H2O + NADP + p-Hydroxybenzaldehyde <-> NADPH + 2 H+ + 4-Hydroxybenzoate in the cytosol. 4-Hydroxybenzaldehyde:NADP+ oxidoreductase (EC 1.2.1.7), no gene assigned.